De Novo Triacylglycerol Biosynthesis TG(16:0/20:5(5Z,8Z,11Z,14Z,17Z)/22:4(7Z,10Z,13Z,16Z)) (SMP0065421, PW066431)

Organism: Mus musculus
Category: Metabolic
Propagated by homology from PW019062

Summary
A triglyceride (TG, triacylglycerol, TAG, or triacylglyceride) is an ester derived from glycerol and three fatty acids. Triglycerides are the main constituents of body fat in humans and other animals, as well as vegetable fat. They are also present in the blood to enable the bidirectional transference of adipose fat and blood glucose from the liver, and are a major component of human skin oils (Wikipedia). De novo biosynthesis of triglycerides is also known as the phosphatidic acid pathway, and it is mainly associated with the liver and adipose tissue. All membrane-localized enzymes are coloured dark green in the image. First, dihydroxyacetone phosphate (or glycerone phosphate) from glycolysis is used by the cytosolic enzyme glycerol-3-phosphate dehydrogenase [NAD(+)] to synthesize sn-glycerol 3-phosphate. Second, the mitochondrial outer membrane enzyme glycerol-3-phosphate acyltransferase esterifies an acyl-group to the sn-1 position of sn-glycerol 3-phosphate to form 1-acyl-sn-glycerol 3-phosphate (lysophosphatidic acid or LPA). The next three steps are localized to the endoplasmic reticulum membrane. The enzyme 1-acyl-sn-glycerol-3-phosphate acyltransferase converts LPA into phosphatidic acid (1,2-diacyl-sn-glycerol 3-phosphate) by esterifying an acyl-group to the sn-2 position of the glycerol backbone. Next, magnesium-dependent phosphatidate phosphatase catalyzes the conversion of phosphatidic acid into diacylglycerol. Last, the enzyme diacylglycerol O-acyltransferase synthesizes triacylglycerol from diacylglycerol and a fatty acyl-CoA.

Proteins
Diacylglycerol O-acyltransferase 1 (Dgat1, Q9Z2A7); Glycerol-3-phosphate acyltransferase 1, mitochondrial (Gpam, Q61586); Phosphatidate phosphatase LPIN1 (Lpin1, Q91ZP3); 1-acyl-sn-glycerol-3-phosphate acyltransferase beta (Agpat2, Q8K3K7); Glycerol-3-phosphate dehydrogenase [NAD(+)], cytoplasmic (Gpd1, P13707)

Metabolites
Adrenoyl-CoA; Coenzyme A; DG(16:0/20:5(5Z,8Z,11Z,14Z,17Z)/0:0); Dihydroxyacetone phosphate; Eicosapentaenoyl-CoA; Glycerol 3-phosphate; Hydrogen Ion; LPA(16:0/0:0); NAD; NADH; PA(16:0/20:5(5Z,8Z,11Z,14Z,17Z)); Palmityl-CoA; Phosphate; TG(16:0/20:5(5Z,8Z,11Z,14Z,17Z)/22:4(7Z,10Z,13Z,16Z)); Water

Steps
1. NADH + Dihydroxyacetone phosphate + Hydrogen Ion => NAD + Glycerol 3-phosphate; catalysed by Glycerol-3-phosphate dehydrogenase [NAD(+)], cytoplasmic (Gpd1)
2. Palmityl-CoA + Glycerol 3-phosphate => Coenzyme A + LPA(16:0/0:0); catalysed by Glycerol-3-phosphate acyltransferase 1, mitochondrial (Gpam)
3. Transport: LPA(16:0/0:0) [Mitochondrial Outer Membrane] => LPA(16:0/0:0) [Endoplasmic Reticulum Membrane]
4. Eicosapentaenoyl-CoA + LPA(16:0/0:0) => Coenzyme A + PA(16:0/20:5(5Z,8Z,11Z,14Z,17Z)); catalysed by 1-acyl-sn-glycerol-3-phosphate acyltransferase beta (Agpat2)
5. Water + PA(16:0/20:5(5Z,8Z,11Z,14Z,17Z)) => DG(16:0/20:5(5Z,8Z,11Z,14Z,17Z)/0:0) + Phosphate; catalysed by Phosphatidate phosphatase LPIN1 (Lpin1)
6. DG(16:0/20:5(5Z,8Z,11Z,14Z,17Z)/0:0) + Adrenoyl-CoA => Coenzyme A + TG(16:0/20:5(5Z,8Z,11Z,14Z,17Z)/22:4(7Z,10Z,13Z,16Z)); catalysed by Diacylglycerol O-acyltransferase 1 (Dgat1)

Linked pathways
Glycolysis via Dihydroxyacetone phosphate

References
PMID 8944226